Oxidative Phosphorylation in Sphingopyxis macrogoltabida
Subsystem of KBase model GCF_001314325.1, a genome-scale metabolic model of Sphingopyxis macrogoltabida. It holds 11 reactions and 20 genes.
The model file names no subsystems; reactions are grouped by the subsystem or pathway that their identifiers have in BiGG, VMH, KEGG or MetaCyc, so a group may be only a fragment of its pathway.

- 2 H+ [cytosol] + H2 [cytosol] + Ubiquinone-8 [cytosol] → 2 H+ [extracellular space] + Ubiquinol-8 [cytosol]. hydrogenase (ubiquinone-8: 2 protons) (EC 1.18.99.1), encoded by LH19_RS24215.
- FADH2 + Ubiquinone-8 → FAD + H+ + Ubiquinol-8 in the cytosol. succinate dehyrdogenase, encoded by (LH19_RS19360 and LH19_RS01305) or LH19_RS19370 or LH19_RS19365.
- NADH + H+ + 2-Demethylmenaquinone 8 → NAD + 2-Demethylmenaquinol 8 in the cytosol. quinone reductase (EC 1.6.5.2, 1.6.5.3), encoded by LH19_RS07670 and LH19_RS20240 and LH19_RS24390.
- NADH [cytosol] + NADP [cytosol] + 2 H+ [extracellular space] ⇌ NAD [cytosol] + NADPH [cytosol] + 2 H+ [cytosol]. NAD(P) transhydrogenase (EC 1.6.1.1), encoded by LH19_RS09790 and LH19_RS09785 and LH19_RS09810.
- L-Lactate + Ubiquinone-8 → Pyruvate + Ubiquinol-8 in the cytosol. lactate oxidation (EC 1.1.2.3), encoded by LH19_RS01710 and LH19_RS25695 and LH19_RS06225.
- 2 H+ [cytosol] + Nitrate [cytosol] + Ubiquinol-8 [cytosol] → H2O [cytosol] + 2 H+ [extracellular space] + Nitrite [cytosol] + Ubiquinone-8 [cytosol]. Nitrate reductase (Ubiquinol-8) (EC 1.7.99.4), encoded by LH19_RS10510.
- 2 H+ [cytosol] + Nitrate [cytosol] + Menaquinol 8 [cytosol] ⇌ H2O [cytosol] + 2 H+ [extracellular space] + Nitrite [cytosol] + Menaquinone 8 [cytosol]. Nitrate reductase (Menaquinol-8), encoded by LH19_RS10500 or LH19_RS10510.
- NADH + H+ + Menaquinone 8 → NAD + Menaquinol 8 in the cytosol. NADH dehydrogenase (menaquinone-8 & 0 protons) (EC 1.6.5.3), encoded by LH19_RS07670 and LH19_RS20240 and LH19_RS24390.
- 0.5 O2 [cytosol] + 2 H+ [cytosol] + Menaquinol 8 [cytosol] → H2O [cytosol] + 2 H+ [extracellular space] + Menaquinone 8 [cytosol]. cytochrome oxidase bd (menaquinol-8: 2 protons), encoded by LH19_RS09560 or LH19_RS24215 or LH19_RS09565 or LH19_RS24220 or LH19_RS19370.
- Glycerol-3-phosphate + Menaquinone 8 → Glycerone-phosphate + Menaquinol 8 in the cytosol. glycerol-3-phosphate dehydrogenase (menaquinone-8) (EC 1.1.99.5), encoded by LH19_RS02465.
- L-Lactate + Menaquinone 8 → Pyruvate + Menaquinol 8 in the cytosol. L-Lactate dehydrogenase (menaquinone) (EC 1.1.2.3), encoded by LH19_RS01710 and LH19_RS25695 and LH19_RS06225.